One subsystem of Gut microbiome atlas model msp_0108, a genome-scale metabolic model of Enterobacter hormaechei (metagenomic species pangenome msp_0108): 17 reactions.
The model file names no subsystems; reactions are grouped by the subsystem or pathway that their identifiers have in BiGG, VMH, KEGG or MetaCyc, so a group may be only a fragment of its pathway.

1. 2,5-dioxopentanoate:NADP+ 5-oxidoreductase, EC 1.2.1.26
   H2O + NADP + 2,5-Dioxopentanoate → NADPH + 2-Oxoglutarate + 2 H+  (cytosol)

2. UTP:alpha-D-glucose-1-phosphate uridylyltransferase, EC 2.7.7.9
   UTP + Glucose-1-phosphate ⇌ PPi + UDP-glucose  (cytosol)

3. UDPglucose:NAD+ oxidoreductase, EC 1.1.1.22
   H2O + 2 NAD + UDP-glucose → 2 NADH + 3 H+ + UDPglucuronate  (cytosol)

4. D-xylose:NADP+ 1-oxidoreductase, EC 1.1.1.179
   NADP + Xylose ⇌ NADPH + H+ + D-Xylonolactone  (cytosol)

5. ATP:D-ribulose 5-phosphotransferase, EC 2.7.1.16, 2.7.1.47
   ATP + D-Ribulose → ADP + D-Ribulose5-phosphate  (cytosol)

6. D-Altronate hydro-lyase, EC 4.2.1.7
   D-Altronate → H2O + 2-keto-3-deoxygluconate  (cytosol)

7. ATP:D-xylulose 5-phosphotransferase, EC 2.7.1.17
   ATP + D-Lyxulose → ADP + D-Xylulose5-phosphate  (cytosol)

8. L-ribulose-5-phosphate 4-epimerase, EC 5.1.3.4
   L-ribulose-5-phosphate ⇌ D-Xylulose5-phosphate  (cytosol)

9. L-Arabinose ketol-isomerase, EC 5.3.1.4
   L-Arabinose ⇌ L-Ribulose  (cytosol)

10. ATP:L-ribulose 5-phosphotransferase, EC 2.7.1.16
   ATP + L-Ribulose → ADP + L-ribulose-5-phosphate  (cytosol)

11. L-ribulose-5-phosphate 3-epimerase, EC 5.1.3.22, 5.-.-.-
   L-ribulose-5-phosphate ⇌ L-Xylulose 5-phosphate  (cytosol)

12. D-Galacturonate ketol-isomerase, EC 5.3.1.12
   D-Galacturonate ⇌ D-Tagaturonate  (cytosol)

13. D-Altronate:NAD+ 3-oxidoreductase, EC 1.1.1.58
   NAD + D-Altronate ⇌ NADH + H+ + D-Tagaturonate  (cytosol)

14. 5-Dehydro-4-deoxy-D-glucuronate ketol-isomerase, EC 5.3.1.17
   5-Dehydro-4-deoxy-D-glucuronate ⇌ 2,5-Diketo-3-deoxy-D-gluconate  (cytosol)

15. 2-Dehydro-3-deoxy-D-gluconate:NAD+ 5-oxidoreductase, EC 1.1.1.125, 1.1.1.127
   NADH + H+ + 2,5-Diketo-3-deoxy-D-gluconate → NAD + 2-keto-3-deoxygluconate  (cytosol)

16. beta-D-Glucuronoside glucuronosohydrolase, EC 3.2.1.31
   H2O + Glucuronide → Alcohol + Glucuronate  (cytosol)

17. D-Glucuronate ketol-isomerase, EC 5.3.1.12
   Glucuronate ⇌ D-Fructuronate  (cytosol)

Subsystem: Pentose and glucuronate interconversions